One subsystem of AGORA2 Salmonella enterica subsp enterica serovar Montevideo str 366867, a genome-scale metabolic model of Salmonella enterica subsp enterica serovar Montevideo str 366867, version 2.01: 6 reactions and 4 genes.

1. UDP-apiose:apigenin 7-O-beta-D-glucoside 2-O-beta-D-apiofuranosyltransferase
   Apigenin 7-O-beta-D-glucoside + UDP-apiose <=> Apigenin 7-O-[beta-D-apiosyl-(1->2)-beta-D-glucoside] + H+ + UDP  (cytosol)
   Genes: SEEM867_RS01750

2. arabinotriose arabinosidase, periplasmatic
   Arabinotriose + 2 H2O => 3 L-arabinose  (periplasm)

3. ATP:L-arabinose 1-phosphotransferase
   L-arabinose + ATP <=> ADP + beta-L-Arabinose 1-phosphate  (cytosol)
   Genes: WP_000143975.1 or SEEM867_RS17680

4. a-galactosidase (melibiose), EC 3.2.1.22
   H2O + Melibiose => D-Galactose + D-glucose  (cytosol)
   Genes: SEEM867_RS14485
   MetaNetX MNXR93706

5. a-galactosidase (stachyose), EC 3.2.1.22
   H2O + Stachyose <=> D-Galactose + Raffinose  (cytosol)
   Genes: SEEM867_RS14485
   MetaNetX MNXR35877

6. Raffinose galactohydrolase, EC 3.2.1.22
   H2O + Raffinose => D-Galactose + Sucrose  (cytosol)
   Genes: SEEM867_RS14485
   MetaNetX MNXR32322

Genes: SEEM867_RS01750, WP_000143975.1, SEEM867_RS17680, SEEM867_RS14485

Subsystem: Plant polysaccharide degradation